Vitamin B12 metabolism in Escherichia coli KTE163
Subsystem of AGORA2 Escherichia coli KTE163, a genome-scale metabolic model of Escherichia coli KTE163, version 2.01. It holds 21 reactions and 14 genes.

- adenosyl-cobyric acid + 1-Aminopropan-2-ol <=> Adenosyl cobinamide + H2O in the cytosol. adenosylcobinamide amidohydrolase (EC 3.5.1.90), encoded by WP_001307158.1.
- Adenosyl cobinamide + ATP => Adenosyl cobinamide phosphate + ADP + H+ in the cytosol. Adenosyl cobinamide kinase (EC 2.7.1.156), encoded by WKG_RS12180 or (WP_000951786.1 or WKG_RS22725).
- Adenosyl cobinamide phosphate + GTP + H+ => Adenosine-GDP-cobinamide + Diphosphate in the cytosol. Adenosyl cobinamide phosphate guanyltransferase (EC 2.7.1.156), encoded by 1169396.3.2313_35.peg.
- Adenosine-GDP-cobinamide + N1-(alpha-D-ribosyl)-5,6-dimethylbenzimidazole => Adenosylcobalamin + GMP + H+ in the cytosol. Adenosylcobalamin 5-phosphate synthase (EC 3.1.3.73), encoded by 1169396.3.2312_37.peg.
- ATP + Cob(I)alamin + H+ <=> Adenosylcobalamin + triphosphate(5-) in the cytosol. cob(I)alamin adenosyltransferase (EC 2.5.1.17), no gene assigned.
- ATP + Cobinamide + H+ <=> Adenosyl cobinamide + triphosphate(5-) in the cytosol. Cobinamide adenyltransferase (EC 2.5.1.17), encoded by WKG_RS16565.
- Adenosyl cobinamide + GTP => Adenosyl cobinamide phosphate + GDP + H+ in the cytosol. Adenosyl cobinamide kinase (GTP) (EC 2.7.1.156), encoded by WKG_RS12180 or (WP_000951786.1 or WKG_RS22725).
- adenosyl-cobyric acid + 1-Aminopropan-2-ol + ATP => Adenosyl cobinamide + ADP + H+ + phosphate in the cytosol. adenosylcobinamide-phosphate synthase (EC 6.3.1.10), encoded by 1169396.3.1264.peg.
- adenosyl-cobyric acid + D-1-Aminopropan-2-ol O-phosphate + ATP => Adenosyl cobinamide phosphate + ADP + H+ + phosphate in the cytosol. adenosylcobinamide-phosphate synthase (EC 6.3.1.10), encoded by 1169396.3.1264.peg.
- S-Adenosyl-L-methionine + cobalt-precorrin 4 => S-Adenosyl-L-homocysteine + cobalt-precorrin 5 + H+ in the cytosol. precorrin-4 C11-methyltransferase (EC 2.1.1.133), no gene assigned.
- S-Adenosyl-L-methionine + Precorrin 1 <=> S-Adenosyl-L-homocysteine + dihydrosirohydrochlorin in the cytosol. S adenosyl L methionine precorrin 1 C methyltransferase, encoded by WKG_RS05370.
- S-Adenosyl-L-methionine + Uroporphyrinogen III <=> S-Adenosyl-L-homocysteine + H+ + Precorrin 1 in the cytosol. S adenosyl L methionine uroporphyrinogen III C methyltransferase, encoded by WKG_RS05370.
- dihydrosirohydrochlorin + NAD+ => H+ + NADH + sirohydrochlorin in the cytosol. sirohydrochlorin dehydrogenase (NAD) (EC 1.3.1.76, 2.1.1.107), encoded by 1169396.3.3751_1.peg or 1169396.3.3751_1.peg.
- Fe2+ + sirohydrochlorin => 3 H+ + Siroheme in the cytosol. sirohydrochlorin ferrochelatase (EC 2.1.1.107, 1.3.1.76, 4.99.1.4), encoded by WKG_RS05370.
- S-Adenosyl-L-methionine + cobalt-precorrin 5 + H2O => Acetaldehyde + S-Adenosyl-L-homocysteine + cobalt-precorrin 6 + H+ in the cytosol. precorrin-5 C1-methyltransferase (EC 2.1.1.-), no gene assigned.
- 2 S-Adenosyl-L-methionine + Coproporphyrinogen III => 2 CO2 + 2 5-Deoxyadenosine + 2 L-methionine + Protoporphyrinogen IX in the cytosol. Oxygen Independent coproporphyrinogen-III oxidase (EC 1.3.99.22), encoded by WKG_RS02830.
- 3 Fumarate + Protoporphyrinogen IX => Protoporphyrin + 3 Succinate in the cytosol. protoporphyrinogen oxidase (anaerobic) (EC 1.3.3.4), encoded by WKG_RS02890.
- 2 Cob(II)yrinate a,c diamide + NADH => 2 Cob(I)yrinate a,c diamide + H+ + NAD+ in the cytosol. cob(II)yrinic acid a,c-diamide reductase (EC 1.16.8.1), no gene assigned.
- ATP + Cob(I)yrinate a,c diamide + H+ => Adenosyl cobyrinate diamide + triphosphate(5-) in the cytosol. cob(I)yrinic acid a,c-diamide adenosyltransferase (EC 2.5.1.17), encoded by 1169396.3.1406_29.peg.
- ATP + L-threonine => ADP + H+ + L-Threonine O-3-phosphate in the cytosol. L threonine kinase (EC 2.7.1.177), no gene assigned.
- N1-(5-Phospho-alpha-D-ribosyl)-5,6-dimethylbenzimidazole + H2O => phosphate + N1-(alpha-D-ribosyl)-5,6-dimethylbenzimidazole in the cytosol. alpha-ribazole 5-phosphate phosphatase (EC 3.1.3.-), encoded by WKG_RS19615.

Genes: 1169396.3.2313_35.peg, WP_001307158.1, 1169396.3.1264.peg, WKG_RS12180, WP_000951786.1, WKG_RS22725, 1169396.3.2312_37.peg, WKG_RS16565, WKG_RS02830, 1169396.3.1406_29.peg, WKG_RS05370, WKG_RS02890, WKG_RS19615, 1169396.3.3751_1.peg